Pathway: Metabolic pathways - Escherichia coli 55989 (EAEC) (part 5 of 10)
KEGG pathway eck01100
Organism: Escherichia coli 55989 (EAEC) (Prokaryotes > Bacteria > Enterobacteria > Escherichia)
The steps and any description are KEGG's general ones. This genome's genes are matched to them by orthology.

GABA (gamma-Aminobutyrate) shunt (module M00027, complete in this genome):
1. L-Glutamate <=> 4-Aminobutanoate. L-Glutamate <=> 4-Aminobutanoate + CO2 (R00261, EC 4.1.1.15). Catalysed by glutamate decarboxylase: gadB, gadA.
2. 4-Aminobutanoate <=> Succinate semialdehyde. 4-Aminobutanoate + 2-Oxoglutarate <=> Succinate semialdehyde + L-Glutamate (R01648, EC 2.6.1.19). Catalysed by 4-aminobutyrate aminotransferase: puuE (EC55989_1464); 4-aminobutyrate aminotransferase / (S)-3-amino-2-methylpropionate transaminase / 5-aminovalerate transaminase: gabT.
3. Succinate semialdehyde <=> Succinate. Succinate semialdehyde + NAD+ + H2O <=> Succinate + NADH + H+ (R00713, EC 1.2.1.16, 1.2.1.24). Catalysed by succinate-semialdehyde dehydrogenase / glutarate-semialdehyde dehydrogenase: gabD; succinate-semialdehyde dehydrogenase: yneI (EC55989_1658). Alternatively: Succinate semialdehyde + NADP+ + H2O <=> Succinate + NADPH + H+ (R00714, EC 1.2.1.16, 1.2.1.79). Catalysed by succinate-semialdehyde dehydrogenase / glutarate-semialdehyde dehydrogenase: gabD; succinate-semialdehyde dehydrogenase: yneI.

Adenine ribonucleotide biosynthesis, IMP => ADP,ATP (module M00049, complete in this genome):
1. IMP <=> N6-(1,2-Dicarboxyethyl)-AMP. GTP + IMP + L-Aspartate <=> GDP + Orthophosphate + N6-(1,2-Dicarboxyethyl)-AMP (R01135, EC 6.3.4.4). Catalysed by adenylosuccinate synthase: purA (EC55989_4732).
2. N6-(1,2-Dicarboxyethyl)-AMP <=> AMP. N6-(1,2-Dicarboxyethyl)-AMP <=> Fumarate + AMP (R01083, EC 4.3.2.2). Catalysed by adenylosuccinate lyase: purB.
3. AMP <=> ADP. ATP + AMP <=> 2 ADP (R00127, EC 2.7.4.3). Catalysed by adenylate kinase: adk (EC55989_0487).
4. ADP <=> ATP. ATP + NDP <=> ADP + Nucleoside triphosphate (R00331, EC 2.7.4.6). Catalysed by nucleoside-diphosphate kinase: ndk.

Polyamine biosynthesis, arginine => agmatine => putrescine => spermidine (module M00133, complete in this genome):
1. L-Arginine <=> Agmatine. L-Arginine <=> Agmatine + CO2 (R00566, EC 4.1.1.19). Catalysed by arginine decarboxylase: adiA (EC55989_4608); arginine decarboxylase: speA (EC55989_3231).
2. Agmatine <=> Putrescine. Agmatine + H2O <=> Putrescine + Urea (R01157, EC 3.5.3.11). Catalysed by agmatinase: speB (EC55989_3229).
3. New starting compound: S-Adenosyl-L-methionine <=> S-Adenosylmethioninamine. S-Adenosyl-L-methionine + H+ <=> S-Adenosylmethioninamine + CO2 (R00178, EC 4.1.1.50). Catalysed by S-adenosylmethionine decarboxylase: speD (EC55989_0113).
4. S-Adenosylmethioninamine + Putrescine <=> Spermidine. S-Adenosylmethioninamine + Putrescine <=> 5'-Methylthioadenosine + Spermidine (R01920, EC 2.5.1.16). Catalysed by spermidine synthase: speE (EC55989_0114).

CMP-KDO biosynthesis, ribulose-5P => CMP-KDO (module M00063, complete in this genome):
1. D-Ribulose 5-phosphate <=> D-Arabinose 5-phosphate. D-Arabinose 5-phosphate <=> D-Ribulose 5-phosphate (R01530, EC 5.3.1.13). Catalysed by arabinose-5-phosphate isomerase: kdsD (EC55989_3615).
2. D-Arabinose 5-phosphate <=> 3-Deoxy-D-manno-octulosonate 8-phosphate. 3-Deoxy-D-manno-octulosonate 8-phosphate + Orthophosphate <=> Phosphoenolpyruvate + D-Arabinose 5-phosphate + H2O (R03254, EC 2.5.1.55). Catalysed by 2-dehydro-3-deoxyphosphooctonate aldolase (KDO 8-P synthase): kdsA (EC55989_1311).
3. 3-Deoxy-D-manno-octulosonate 8-phosphate <=> 3-Deoxy-D-manno-octulosonate. 3-Deoxy-D-manno-octulosonate 8-phosphate + H2O <=> 3-Deoxy-D-manno-octulosonate + Orthophosphate (R03350, EC 3.1.3.45). Catalysed by 3-deoxy-D-manno-octulosonate 8-phosphate phosphatase (KDO 8-P phosphatase): kdsC (EC55989_3616).
4. 3-Deoxy-D-manno-octulosonate <=> CMP-3-deoxy-D-manno-octulosonate. CTP + 3-Deoxy-D-manno-octulosonate <=> Diphosphate + CMP-3-deoxy-D-manno-octulosonate (R03351, EC 2.7.7.38). Catalysed by 3-deoxy-manno-octulosonate cytidylyltransferase (CMP-KDO synthetase): kdsB (EC55989_0963).

Assimilatory sulfate reduction, sulfate => H2S (module M00176, complete in this genome):
1. Sulfate <=> Adenylyl sulfate. ATP + Sulfate <=> Diphosphate + Adenylyl sulfate (R00529, EC 2.7.7.4). Catalysed by sulfate adenylyltransferase subunit 1: cysN (EC55989_3024); sulfate adenylyltransferase subunit 2: cysD (EC55989_3025).
2. Adenylyl sulfate <=> 3'-Phosphoadenylyl sulfate. ATP + Adenylyl sulfate <=> ADP + 3'-Phosphoadenylyl sulfate (R00509, EC 2.7.1.25). Catalysed by adenylylsulfate kinase: cysC (EC55989_3023).
3. 3'-Phosphoadenylyl sulfate <=> Sulfite. Thioredoxin + 3'-Phosphoadenylyl sulfate <=> Thioredoxin disulfide + Sulfite + Adenosine 3',5'-bisphosphate (R02021, EC 1.8.4.8). Catalysed by phosphoadenosine phosphosulfate reductase: cysH (EC55989_3036).
4. Sulfite <=> Hydrogen sulfide. Hydrogen sulfide + 3 NADP+ + 3 H2O <=> Sulfite + 3 NADPH + 3 H+ (R00858, EC 1.8.1.2). Catalysed by sulfite reductase (NADPH) flavoprotein alpha-component: cysJ (EC55989_3038); sulfite reductase (NADPH) hemoprotein beta-component: cysI (EC55989_3037).

Glycine cleavage system (module M00621, complete in this genome):
1. Glycine + Lipoylprotein <=> [Protein]-S8-aminomethyldihydrolipoyllysine + CO2 (R03425, EC 1.4.4.2). Catalysed by glycine cleavage system P protein (glycine dehydrogenase): gcvP (EC55989_3190).
2. [Protein]-S8-aminomethyldihydrolipoyllysine + Tetrahydrofolate <=> Dihydrolipoylprotein + 5,10-Methylenetetrahydrofolate + Ammonia (R04125, EC 2.1.2.10). Catalysed by glycine cleavage system T protein (aminomethyltransferase): gcvT (EC55989_3192).
3. Dihydrolipoylprotein <=> Lipoylprotein. Dihydrolipoylprotein + NAD+ <=> Lipoylprotein + NADH + H+ (R03815, EC 1.8.1.4). Catalysed by dihydrolipoyl dehydrogenase: lpd.
4. From the substrate of step 2: Glycine + Tetrahydrofolate <=> Ammonia + 5,10-Methylenetetrahydrofolate. Glycine + Tetrahydrofolate + NAD+ <=> 5,10-Methylenetetrahydrofolate + Ammonia + CO2 + NADH + H+ (R01221, EC 1.4.1.27). Catalysed by glycine cleavage system P protein (glycine dehydrogenase): gcvP; dihydrolipoyl dehydrogenase: lpd; glycine cleavage system T protein (aminomethyltransferase): gcvT; glycine cleavage system H protein: gcvH (EC55989_3191).

Galactose degradation, Leloir pathway, galactose => alpha-D-glucose-1P (module M00632, complete in this genome):
1. D-Galactose <=> alpha-D-Galactose (R10619, EC 5.1.3.3). Catalysed by aldose 1-epimerase: galM (EC55989_0735), EC55989_4358.
2. alpha-D-Galactose <=> alpha-D-Galactose 1-phosphate. ATP + alpha-D-Galactose <=> ADP + alpha-D-Galactose 1-phosphate (R01092, EC 2.7.1.6). Catalysed by galactokinase: galK (EC55989_0736).
3. alpha-D-Galactose 1-phosphate + UDP-glucose <=> UDP-alpha-D-galactose + D-Glucose 1-phosphate. UDP-glucose + alpha-D-Galactose 1-phosphate <=> D-Glucose 1-phosphate + UDP-alpha-D-galactose (R00955, EC 2.7.7.12). Catalysed by UDPglucose--hexose-1-phosphate uridylyltransferase: galT (EC55989_0737).
4. UDP-alpha-D-galactose <=> UDP-glucose. UDP-glucose <=> UDP-alpha-D-galactose (R00291, EC 5.1.3.2). Catalysed by UDP-glucose 4-epimerase: galE (EC55989_0738).

Leucine biosynthesis, 2-oxoisovalerate => 2-oxoisocaproate (module M00432, complete in this genome):
1. 3-Methyl-2-oxobutanoic acid + Acetyl-CoA <=> alpha-Isopropylmalate. alpha-Isopropylmalate + CoA <=> Acetyl-CoA + 3-Methyl-2-oxobutanoic acid + H2O (R01213, EC 2.3.3.13). Catalysed by 2-isopropylmalate synthase: leuA (EC55989_0072).
2. alpha-Isopropylmalate => (2R,3S)-3-Isopropylmalate. alpha-Isopropylmalate <=> 2-Isopropylmaleate + H2O (R03968, EC 4.2.1.33). Catalysed by 3-isopropylmalate/(R)-2-methylmalate dehydratase large subunit: leuC (EC55989_0070); 3-isopropylmalate/(R)-2-methylmalate dehydratase small subunit: leuD (EC55989_0069). Then: (2R,3S)-3-Isopropylmalate <=> 2-Isopropylmaleate + H2O (R04001, EC 4.2.1.33). Catalysed by 3-isopropylmalate/(R)-2-methylmalate dehydratase large subunit: leuC; 3-isopropylmalate/(R)-2-methylmalate dehydratase small subunit: leuD.
3. (2R,3S)-3-Isopropylmalate <=> 4-Methyl-2-oxopentanoate. (2R,3S)-3-Isopropylmalate + NAD+ <=> (2S)-2-Isopropyl-3-oxosuccinate + NADH + H+ (R04426, EC 1.1.1.85). Catalysed by 3-isopropylmalate dehydrogenase: leuB (EC55989_0071). Then: 4-Methyl-2-oxopentanoate + CO2 <=> (2S)-2-Isopropyl-3-oxosuccinate (R01652). Non-enzymatic.

Fatty acid biosynthesis, initiation (module M00082, complete in this genome):
1. Acetyl-CoA <=> Malonyl-CoA. ATP + Acetyl-CoA + HCO3- <=> ADP + Orthophosphate + Malonyl-CoA (R00742, EC 6.4.1.2). Catalysed by acetyl-CoA carboxylase, biotin carboxylase subunit: accC (EC55989_3670); acetyl-CoA carboxylase carboxyl transferase subunit alpha: accA (EC55989_0179); acetyl-CoA carboxylase carboxyl transferase subunit beta: accD (EC55989_2560); acetyl-CoA carboxylase biotin carboxyl carrier protein: accB (EC55989_3669).
2. Malonyl-CoA <=> Malonyl-[acyl-carrier protein]. Malonyl-CoA + Acyl-carrier protein <=> CoA + Malonyl-[acyl-carrier protein] (R01626, EC 2.3.1.39). Catalysed by [acyl-carrier-protein] S-malonyltransferase: EC55989_1143, fabD (EC55989_1204).
3. From the substrate of step 1: Acetyl-CoA <=> Acetyl-[acyl-carrier protein]. Reaction R01624. No gene is listed for this step.
4. Acetyl-[acyl-carrier protein] + Malonyl-[acyl-carrier protein] <=> Acetoacetyl-[acp]. Reaction R04355 (fabB, fabF), as in step 1 of module M00083.
* Alternative to steps 3-4: Acetyl-CoA + Malonyl-[acyl-carrier protein] <=> Acetoacetyl-[acp]. Acetyl-CoA + Malonyl-[acyl-carrier protein] <=> Acetoacetyl-[acp] + CoA + CO2 (R10707, EC 2.3.1.180). Catalysed by 3-oxoacyl-[acyl-carrier-protein] synthase III: fabH (EC55989_1203).

Pyruvate oxidation, pyruvate => acetyl-CoA (module M00307, complete in this genome):
1. Pyruvate + Thiamin diphosphate => 2-(alpha-Hydroxyethyl)thiamine diphosphate. Pyruvate + Thiamin diphosphate <=> 2-(alpha-Hydroxyethyl)thiamine diphosphate + CO2 (R00014, EC 1.2.4.1, 2.2.1.6). Catalysed by pyruvate dehydrogenase E1 component: aceE (EC55989_0107); acetolactate synthase I/II/III large subunit: ilvI, ilvB, ilvG; acetolactate synthase I/III small subunit: ilvH, ilvN; acetolactate synthase II small subunit: ilvM.
2. 2-(alpha-Hydroxyethyl)thiamine diphosphate + Enzyme N6-(lipoyl)lysine <=> [Dihydrolipoyllysine-residue acetyltransferase] S-acetyldihydrolipoyllysine + Thiamin diphosphate (R03270, EC 1.2.4.1). Catalysed by pyruvate dehydrogenase E1 component: aceE.
3. [Dihydrolipoyllysine-residue acetyltransferase] S-acetyldihydrolipoyllysine => Acetyl-CoA + Enzyme N6-(dihydrolipoyl)lysine. Acetyl-CoA + Enzyme N6-(dihydrolipoyl)lysine <=> CoA + [Dihydrolipoyllysine-residue acetyltransferase] S-acetyldihydrolipoyllysine (R02569, EC 2.3.1.12). Catalysed by pyruvate dehydrogenase E2 component (dihydrolipoyllysine-residue acetyltransferase): aceF (EC55989_0108).
* Alternative to steps 1-3: Pyruvate <=> Acetyl-CoA. Pyruvate + CoA + NAD+ <=> Acetyl-CoA + CO2 + NADH + H+ (R00209, EC 1.2.1.104). Catalysed by pyruvate dehydrogenase E1 component: aceE; dihydrolipoyl dehydrogenase: lpd; pyruvate dehydrogenase E2 component (dihydrolipoyllysine-residue acetyltransferase): aceF. Alternatively: 2 Reduced ferredoxin + Acetyl-CoA + CO2 + 2 H+ <=> 2 Oxidized ferredoxin + Pyruvate + CoA (R01196, EC 1.2.7.1). Catalysed by pyruvate-ferredoxin/flavodoxin oxidoreductase: ydbK (EC55989_1513). Alternatively: Pyruvate + CoA + Oxidized flavodoxin <=> Acetyl-CoA + CO2 + Reduced flavodoxin (R10866, EC 1.2.8.1). Catalysed by pyruvate-ferredoxin/flavodoxin oxidoreductase: ydbK.
4. Enzyme N6-(dihydrolipoyl)lysine <=> Enzyme N6-(lipoyl)lysine. Reaction R07618 (lpd), as in step 6 of module M00009.

Glycogen biosynthesis, glucose-1P => glycogen/starch (module M00854, complete in this genome):
1. D-Glucose 1-phosphate <=> UDP-glucose. UTP + D-Glucose 1-phosphate <=> Diphosphate + UDP-glucose (R00289, EC 2.7.7.9). Catalysed by UTP--glucose-1-phosphate uridylyltransferase: galU (EC55989_1331), galF (EC55989_2297).
2. UDP-glucose <=> Amylose. Reaction R00292. No gene is listed for this step.
3. From the substrate of step 1: D-Glucose 1-phosphate <=> ADP-glucose. ATP + D-Glucose 1-phosphate <=> Diphosphate + ADP-glucose (R00948, EC 2.7.7.27). Catalysed by glucose-1-phosphate adenylyltransferase: glgC (EC55989_3840).
4. ADP-glucose <=> Amylose. ADP-glucose + Amylose <=> ADP + Amylose (R02421, EC 2.4.1.21). Catalysed by starch synthase: glgA (EC55989_3839).
5. Amylose <=> Starch (R02110, EC 2.4.1.18). Catalysed by 1,4-alpha-glucan branching enzyme: glgB (EC55989_3842).

Lipoic acid biosynthesis, plants and bacteria, octanoyl-ACP => dihydrolipoyl-E2/H (module M00881, complete in this genome):
1. Octanoyl-[acp] <=> [Lipoyl-carrier protein E2]-N6-octanoyl-L-lysine. Octanoyl-[acp] + Lipoyl-carrier protein E2 <=> [Lipoyl-carrier protein E2]-N6-octanoyl-L-lysine + Acyl-carrier protein (R12427, EC 2.3.1.181). Catalysed by lipoyl(octanoyl) transferase: lipB (EC55989_0622).
2. [Lipoyl-carrier protein E2]-N6-octanoyl-L-lysine <=> Enzyme N6-(dihydrolipoyl)lysine. [Lipoyl-carrier protein E2]-N6-octanoyl-L-lysine + [Fe-S] cluster scaffold protein carrying a [4Fe-4S]2+ cluster + 2 S-Adenosyl-L-methionine + 2 Reduced [2Fe-2S] ferredoxin + 8 H+ <=> Enzyme N6-(dihydrolipoyl)lysine + [Fe-S] cluster scaffold protein + 2 Hydrogen sulfide + 4 Fe2+ + 2 L-Methionine + 2 5'-Deoxyadenosine + 2 Oxidized [2Fe-2S] ferredoxin (R12423, EC 2.8.1.8). Catalysed by lipoyl synthase: lipA (EC55989_0620).
3. From the substrate of step 1: Octanoyl-[acp] <=> [Glycine cleavage system H]-N6-octanoyl-L-lysine. Octanoyl-[acp] + Glycine cleavage system H <=> [Glycine cleavage system H]-N6-octanoyl-L-lysine + Acyl-carrier protein (R12428, EC 2.3.1.181). Catalysed by lipoyl(octanoyl) transferase: lipB.
4. [Glycine cleavage system H]-N6-octanoyl-L-lysine <=> Dihydrolipoylprotein. [Glycine cleavage system H]-N6-octanoyl-L-lysine + [Fe-S] cluster scaffold protein carrying a [4Fe-4S]2+ cluster + 2 S-Adenosyl-L-methionine + 2 Reduced [2Fe-2S] ferredoxin + 8 H+ <=> Dihydrolipoylprotein + [Fe-S] cluster scaffold protein + 2 Hydrogen sulfide + 4 Fe2+ + 2 L-Methionine + 2 5'-Deoxyadenosine + 2 Oxidized [2Fe-2S] ferredoxin (R12424, EC 2.8.1.8). Catalysed by lipoyl synthase: lipA.

Guanine ribonucleotide degradation, GMP => Urate (module M00959, complete in this genome):
1. GMP <=> Guanosine. GMP + H2O <=> Guanosine + Orthophosphate (R01227, EC 3.1.3.5, 3.1.3.-). Catalysed by 5'-nucleotidase: nagD; 5'/3'-nucleotidase: surE; 5'-nucleotidase / UDP-sugar diphosphatase: ushA; GMP/IMP 5'-nucleotidase: yrfG.
2. Guanosine <=> Guanine. Guanosine + Orthophosphate <=> Guanine + alpha-D-Ribose 1-phosphate (R02147, EC 2.4.2.1). Catalysed by purine-nucleoside phosphorylase: xapA; purine-nucleoside phosphorylase: deoD; purine-nucleoside/S-methyl-5'-thioadenosine phosphorylase / adenosine deaminase: yfiH; purine/pyrimidine-nucleoside phosphorylase: yaiE.
3. Guanine <=> Xanthine. Guanine + H2O <=> Xanthine + Ammonia (R01676, EC 3.5.4.3). Catalysed by guanine deaminase: guaD (EC55989_3170).
4. Xanthine <=> Urate. Reaction R02103 (xdhA, yagR, yagS, xdhB, xdhC, yagT), as in step 7 of module M00958.

Aerobactin biosynthesis, lysine => aerobactin (module M00918, complete in this genome):
1. L-Lysine <=> N6-Hydroxy-L-lysine. L-Lysine + Oxygen + NADPH + H+ <=> N6-Hydroxy-L-lysine + NADP+ + H2O (R00448, EC 1.14.13.59). Catalysed by lysine N6-hydroxylase: iucD (EC55989_4642).
2. N6-Hydroxy-L-lysine <=> N6-Acetyl-N6-hydroxy-L-lysine. Acetyl-CoA + N6-Hydroxy-L-lysine <=> CoA + N6-Acetyl-N6-hydroxy-L-lysine (R03168, EC 2.3.1.102). Catalysed by acetyl CoA:N6-hydroxylysine acetyl transferase: iucB (EC55989_4644).
3. N6-Acetyl-N6-hydroxy-L-lysine + Citrate <=> N2-Citryl-N6-acetyl-N6-hydroxy-L-lysine. Citrate + N6-Acetyl-N6-hydroxy-L-lysine + ATP <=> N2-Citryl-N6-acetyl-N6-hydroxy-L-lysine + AMP + Diphosphate (R10090, EC 6.3.2.38). Catalysed by N2-citryl-N6-acetyl-N6-hydroxylysine synthase: iucA (EC55989_4645).
4. N2-Citryl-N6-acetyl-N6-hydroxy-L-lysine <=> Aerobactin. N2-Citryl-N6-acetyl-N6-hydroxy-L-lysine + N6-Acetyl-N6-hydroxy-L-lysine + ATP <=> Aerobactin + AMP + Diphosphate (R10091, EC 6.3.2.39). Catalysed by aerobactin synthase: iucC (EC55989_4643).

Thiamine salvage pathway, HMP/HET => TMP (module M00899, complete in this genome):
1. 5-(2-Hydroxyethyl)-4-methylthiazole <=> 4-Methyl-5-(2-phosphooxyethyl)thiazole. ATP + 5-(2-Hydroxyethyl)-4-methylthiazole <=> ADP + 4-Methyl-5-(2-phosphooxyethyl)thiazole (R04448, EC 2.7.1.50). Catalysed by hydroxyethylthiazole kinase: thiM (EC55989_2359).
2. New starting compound: 4-Amino-5-hydroxymethyl-2-methylpyrimidine <=> 4-Amino-2-methyl-5-(phosphooxymethyl)pyrimidine. ATP + 4-Amino-5-hydroxymethyl-2-methylpyrimidine <=> ADP + 4-Amino-2-methyl-5-(phosphooxymethyl)pyrimidine (R03471, EC 2.7.1.49). Catalysed by hydroxymethylpyrimidine/phosphomethylpyrimidine kinase: thiD.
3. 4-Amino-2-methyl-5-(phosphooxymethyl)pyrimidine <=> 4-Amino-5-hydroxymethyl-2-methylpyrimidine diphosphate. Reaction R04509 (thiD), as in step 7 of module M00127.
4. 4-Amino-5-hydroxymethyl-2-methylpyrimidine diphosphate + 4-Methyl-5-(2-phosphooxyethyl)thiazole <=> Thiamin monophosphate. 4-Amino-5-hydroxymethyl-2-methylpyrimidine diphosphate + 4-Methyl-5-(2-phosphooxyethyl)thiazole <=> Diphosphate + Thiamin monophosphate (R03223, EC 2.5.1.3). Catalysed by thiamine-phosphate pyrophosphorylase: thiE.

dTDP-D-Fuc4NAc biosynthesis, Glc-1P => dTDP-D-Fuc4NAc (module M01025, complete in this genome):
1. D-Glucose 1-phosphate <=> dTDP-glucose. dTTP + D-Glucose 1-phosphate <=> Diphosphate + dTDP-glucose (R02328, EC 2.7.7.24). Catalysed by glucose-1-phosphate thymidylyltransferase: rffH (EC55989_4261).
2. dTDP-glucose <=> dTDP-4-oxo-6-deoxy-D-glucose. dTDP-glucose <=> dTDP-4-oxo-6-deoxy-D-glucose + H2O (R06513, EC 4.2.1.46). Catalysed by dTDP-glucose 4,6-dehydratase: rffG (EC55989_4260).
3. dTDP-4-oxo-6-deoxy-D-glucose <=> dTDP-4-amino-4,6-dideoxy-D-galactose. dTDP-4-amino-4,6-dideoxy-D-galactose + 2-Oxoglutarate <=> dTDP-4-oxo-6-deoxy-D-glucose + L-Glutamate (R04438, EC 2.6.1.59). Catalysed by dTDP-4-amino-4,6-dideoxygalactose transaminase: rffA (EC55989_4263).
4. dTDP-4-amino-4,6-dideoxy-D-galactose <=> dTDP-4-acetamido-4,6-dideoxy-alpha-D-galactose. Acetyl-CoA + dTDP-4-amino-4,6-dideoxy-D-galactose <=> CoA + dTDP-4-acetamido-4,6-dideoxy-alpha-D-galactose (R10142, EC 2.3.1.210). Catalysed by dTDP-4-amino-4,6-dideoxy-D-galactose acyltransferase: rffC (EC55989_4262).

Serine biosynthesis, glycerate-3P => serine (module M00020, complete in this genome):
1. 3-Phospho-D-glycerate <=> 3-Phosphonooxypyruvate. 3-Phospho-D-glycerate + NAD+ <=> 3-Phosphonooxypyruvate + NADH + H+ (R01513, EC 1.1.1.95). Catalysed by D-3-phosphoglycerate dehydrogenase / 2-oxoglutarate reductase: serA (EC55989_3200).
2. 3-Phosphonooxypyruvate <=> O-Phospho-L-serine. O-Phospho-L-serine + 2-Oxoglutarate <=> 3-Phosphonooxypyruvate + L-Glutamate (R04173, EC 2.6.1.52). Catalysed by phosphoserine aminotransferase: serC.
3. O-Phospho-L-serine <=> L-Serine. O-Phospho-L-serine + H2O <=> L-Serine + Orthophosphate (R00582, EC 3.1.3.3). Catalysed by phosphoserine phosphatase: serB (EC55989_5050).

Phenylalanine biosynthesis, chorismate => phenylpyruvate => phenylalanine (module M00024, complete in this genome):
1. Chorismate <=> Prephenate (R01715, EC 5.4.99.5). Catalysed by chorismate mutase / prephenate dehydratase: pheA (EC55989_2888); chorismate mutase / prephenate dehydrogenase: tyrA (EC55989_2889).
2. Prephenate <=> Phenylpyruvate. Prephenate <=> Phenylpyruvate + H2O + CO2 (R01373, EC 4.2.1.51). Catalysed by chorismate mutase / prephenate dehydratase: pheA.
3. Phenylpyruvate <=> L-Phenylalanine. L-Phenylalanine + 2-Oxoglutarate <=> Phenylpyruvate + L-Glutamate (R00694, EC 2.6.1.1, 2.6.1.57, 2.6.1.9). Catalysed by aspartate aminotransferase: aspC (EC55989_0977); histidinol-phosphate aminotransferase: hisC; aromatic-amino-acid transaminase: tyrB (EC55989_4547).

Tyrosine biosynthesis, chorismate => HPP => tyrosine (module M00025, complete in this genome):
1. Chorismate <=> Prephenate. Reaction R01715 (pheA, tyrA), as in step 1 of module M00024.
2. Prephenate <=> 3-(4-Hydroxyphenyl)pyruvate. Prephenate + NAD+ <=> 3-(4-Hydroxyphenyl)pyruvate + CO2 + NADH + H+ (R01728, EC 1.3.1.12). Catalysed by chorismate mutase / prephenate dehydrogenase: tyrA.
3. 3-(4-Hydroxyphenyl)pyruvate <=> L-Tyrosine. L-Tyrosine + 2-Oxoglutarate <=> 3-(4-Hydroxyphenyl)pyruvate + L-Glutamate (R00734, EC 2.6.1.1, 2.6.1.57, 2.6.1.9). Catalysed by aspartate aminotransferase: aspC; histidinol-phosphate aminotransferase: hisC; aromatic-amino-acid transaminase: tyrB.

Proline biosynthesis, glutamate => proline (module M00015, complete in this genome):
1. L-Glutamate <=> L-Glutamyl 5-phosphate. ATP + L-Glutamate <=> ADP + L-Glutamyl 5-phosphate (R00239, EC 2.7.2.11). Catalysed by glutamate 5-kinase: proB (EC55989_0266).
2. L-Glutamyl 5-phosphate <=> L-Glutamate 5-semialdehyde. L-Glutamate 5-semialdehyde + Orthophosphate + NADP+ <=> L-Glutamyl 5-phosphate + NADPH + H+ (R03313, EC 1.2.1.41). Catalysed by glutamate-5-semialdehyde dehydrogenase: proA (EC55989_0267).
3. L-Glutamate 5-semialdehyde <=> (S)-1-Pyrroline-5-carboxylate. L-Glutamate 5-semialdehyde <=> (S)-1-Pyrroline-5-carboxylate + H2O (R03314). Non-enzymatic.
4. (S)-1-Pyrroline-5-carboxylate <=> L-Proline. L-Proline + NADP+ <=> (S)-1-Pyrroline-5-carboxylate + NADPH + H+ (R01251, EC 1.5.1.2). Catalysed by pyrroline-5-carboxylate reductase: proC (EC55989_0395).

Betaine biosynthesis, choline => betaine (module M00555, complete in this genome):
1. Choline <=> Betaine aldehyde. Choline + Acceptor <=> Betaine aldehyde + Reduced acceptor (R01025, EC 1.1.99.1). Catalysed by choline dehydrogenase: betA (EC55989_0313).
2. Betaine aldehyde <=> Betaine. Betaine aldehyde + NAD+ + H2O <=> Betaine + NADH + 2 H+ (R02565, EC 1.2.1.8). Catalysed by betaine-aldehyde dehydrogenase: betB (EC55989_0314). Alternatively: Betaine aldehyde + NADP+ + H2O <=> Betaine + NADPH + 2 H+ (R02566, EC 1.2.1.8). Catalysed by betaine-aldehyde dehydrogenase: betB.

Phosphatidylethanolamine (PE) biosynthesis, PA => PS => PE (module M00093, complete in this genome):
1. Phosphatidate <=> CDP-diacylglycerol. CTP + Phosphatidate <=> Diphosphate + CDP-diacylglycerol (R01799, EC 2.7.7.41). Catalysed by phosphatidate cytidylyltransferase: cdsA (EC55989_0169), ynbB (EC55989_1540).
2. CDP-diacylglycerol <=> Phosphatidylserine. CDP-diacylglycerol + L-Serine <=> CMP + Phosphatidylserine (R01800, EC 2.7.8.8). Catalysed by CDP-diacylglycerol---serine O-phosphatidyltransferase: pssA (EC55989_2875).
3. Phosphatidylserine <=> Phosphatidylethanolamine. Phosphatidylserine <=> Phosphatidylethanolamine + CO2 (R02055, EC 4.1.1.65). Catalysed by phosphatidylserine decarboxylase: psd (EC55989_4717).

Arginine biosynthesis, ornithine => arginine (module M00844, complete in this genome):
1. Carbamoyl phosphate + L-Ornithine <=> L-Citrulline. Carbamoyl phosphate + L-Ornithine <=> Orthophosphate + L-Citrulline (R01398, EC 2.1.3.3). Catalysed by ornithine carbamoyltransferase: argI (EC55989_4812).
2. L-Citrulline + L-Aspartate <=> N-(L-Arginino)succinate. ATP + L-Citrulline + L-Aspartate <=> AMP + Diphosphate + N-(L-Arginino)succinate (R01954, EC 6.3.4.5). Catalysed by argininosuccinate synthase: argG (EC55989_3591).
3. N-(L-Arginino)succinate <=> L-Arginine + Fumarate. N-(L-Arginino)succinate <=> Fumarate + L-Arginine (R01086, EC 4.3.2.1). Catalysed by argininosuccinate lyase: argH (EC55989_4442).

CMP-Neu5Ac biosynthesis, bacteria, UDP-GlcNAc => CMP-Neu5Ac (module M00922, complete in this genome):
1. UDP-N-acetyl-alpha-D-glucosamine <=> N-Acetyl-D-mannosamine. UDP-N-acetyl-alpha-D-glucosamine + H2O <=> N-Acetyl-D-mannosamine + UDP (R00414, EC 3.2.1.183). Catalysed by UDP-N-acetylglucosamine 2-epimerase (hydrolysing): EC55989_2293.
2. N-Acetyl-D-mannosamine <=> N-Acetylneuraminate. N-Acetylneuraminate + Orthophosphate <=> N-Acetyl-D-mannosamine + Phosphoenolpyruvate + H2O (R01804, EC 2.5.1.56). Catalysed by N-acetylneuraminate synthase: EC55989_2295.
3. N-Acetylneuraminate <=> CMP-N-acetylneuraminate. CTP + N-Acetylneuraminate <=> Diphosphate + CMP-N-acetylneuraminate (R01117, EC 2.7.7.43). Catalysed by N-acylneuraminate cytidylyltransferase: EC55989_2294.

GDP-Man biosynthesis, Fru-6P => GDP-Man (module M01000, complete in this genome):
1. D-Fructose 6-phosphate <=> D-Mannose 6-phosphate. D-Mannose 6-phosphate <=> D-Fructose 6-phosphate (R00772, EC 5.3.1.8). Catalysed by mannose-6-phosphate isomerase: manA (EC55989_1779).
2. D-Mannose 6-phosphate <=> D-Mannose 1-phosphate (R01818, EC 5.4.2.8). Catalysed by phosphomannomutase: cpsG (EC55989_2304).
3. D-Mannose 1-phosphate <=> GDP-mannose. GTP + D-Mannose 1-phosphate <=> Diphosphate + GDP-mannose (R00885, EC 2.7.7.13). Catalysed by mannose-1-phosphate guanylyltransferase: cpsB (EC55989_2305).

Cysteine biosynthesis, serine => cysteine (module M00021, complete in this genome):
1. L-Serine <=> O-Acetyl-L-serine. L-Serine + Acetyl-CoA <=> O-Acetyl-L-serine + CoA (R00586, EC 2.3.1.30). Catalysed by serine O-acetyltransferase: cysE (EC55989_4074).
2. O-Acetyl-L-serine + Hydrogen sulfide <=> L-Cysteine. O-Acetyl-L-serine + Hydrogen sulfide <=> L-Cysteine + Acetate (R00897, EC 2.5.1.47). Catalysed by cysteine synthase: cysK (EC55989_2704).

C10-C20 isoprenoid biosynthesis, bacteria (module M00364, complete in this genome):
1. Dimethylallyl diphosphate + Isopentenyl diphosphate <=> Geranyl diphosphate. Dimethylallyl diphosphate + Isopentenyl diphosphate <=> Diphosphate + Geranyl diphosphate (R01658, EC 2.5.1.1). Catalysed by farnesyl diphosphate synthase: ispA (EC55989_0431).
2. Geranyl diphosphate + Isopentenyl diphosphate <=> trans,trans-Farnesyl diphosphate. Geranyl diphosphate + Isopentenyl diphosphate <=> Diphosphate + trans,trans-Farnesyl diphosphate (R02003, EC 2.5.1.10). Catalysed by farnesyl diphosphate synthase: ispA.
3. trans,trans-Farnesyl diphosphate + Isopentenyl diphosphate <=> Geranylgeranyl diphosphate. Reaction R02061. No gene is listed for this step.

Glutathione biosynthesis, glutamate => glutathione (module M00118, complete in this genome):
1. L-Glutamate <=> gamma-L-Glutamyl-L-cysteine. ATP + L-Glutamate + L-Cysteine <=> ADP + Orthophosphate + gamma-L-Glutamyl-L-cysteine (R00894, EC 6.3.2.2). Catalysed by glutamate---cysteine ligase: gshA (EC55989_2955); glutamate---cysteine ligase / carboxylate-amine ligase: ybdK (EC55989_0572).
2. gamma-L-Glutamyl-L-cysteine <=> Glutathione. ATP + gamma-L-Glutamyl-L-cysteine + Glycine <=> ADP + Orthophosphate + Glutathione (R00497, EC 6.3.2.3). Catalysed by glutathione synthase: gshB (EC55989_3240).

Phosphate acetyltransferase-acetate kinase pathway, acetyl-CoA => acetate (module M00579, complete in this genome):
1. Acetyl-CoA <=> Acetyl phosphate. Acetyl-CoA + Orthophosphate <=> CoA + Acetyl phosphate (R00230, EC 2.3.1.8). Catalysed by phosphotransacetylase: eutI (EC55989_2738); phosphate acetyltransferase: pta (EC55989_2541).
2. Acetyl phosphate <=> Acetate. ATP + Acetate <=> ADP + Acetyl phosphate (R00315, EC 2.7.2.1). Catalysed by acetate kinase: ackA (EC55989_2540).

Glycogen degradation, glycogen => glucose-6P (module M00855, complete in this genome):
1. Starch <=> D-Glucose 1-phosphate. Starch + Orthophosphate <=> Amylose + D-Glucose 1-phosphate (R02111, EC 2.4.1.1). Catalysed by glycogen phosphorylase: malP (EC55989_3825), glgP (EC55989_3838); 4-alpha-glucanotransferase: malQ (EC55989_3824); glycogen debranching enzyme: glgX (EC55989_3841).
2. D-Glucose 1-phosphate <=> D-Glucose 6-phosphate (R08639, EC 5.4.2.2). Catalysed by phosphoglucomutase: pgm (EC55989_0675).

Proline degradation, proline => glutamate (module M00970, complete in this genome):
1. L-Proline <=> (S)-1-Pyrroline-5-carboxylate. L-Proline + Quinone <=> (S)-1-Pyrroline-5-carboxylate + Hydroquinone (R01253, EC 1.5.5.2). Catalysed by RHH-type transcriptional regulator, proline utilization regulon repressor / proline dehydrogenase / delta 1-pyrroline-5-carboxylate dehydrogenase: putA (EC55989_1125).
2. (S)-1-Pyrroline-5-carboxylate <=> L-Glutamate 5-semialdehyde. L-Glutamate 5-semialdehyde <=> (S)-1-Pyrroline-5-carboxylate + H2O (R03314). Non-enzymatic.
3. L-Glutamate 5-semialdehyde <=> L-Glutamate. L-Glutamate 5-semialdehyde + NADP+ + H2O <=> L-Glutamate + NADPH + H+ (R13148, EC 1.2.1.88). Catalysed by RHH-type transcriptional regulator, proline utilization regulon repressor / proline dehydrogenase / delta 1-pyrroline-5-carboxylate dehydrogenase: putA.

GDP-L-Fuc biosynthesis, GDP-Man => GDP-L-Fuc (module M01016, complete in this genome):
1. GDP-mannose <=> GDP-4-dehydro-6-deoxy-D-mannose. GDP-mannose <=> GDP-4-dehydro-6-deoxy-D-mannose + H2O (R00888, EC 4.2.1.47). Catalysed by GDPmannose 4,6-dehydratase: gmd (EC55989_2309).
2. GDP-4-dehydro-6-deoxy-D-mannose <=> GDP-L-fucose. GDP-L-fucose + NADP+ <=> GDP-4-dehydro-6-deoxy-D-mannose + NADPH + H+ (R05692, EC 1.1.1.271). Catalysed by GDP-L-fucose synthase: fcl (EC55989_2308).

UDP-ManNAcA biosynthesis, UDP-GlcNAc => UDP-ManNAcA (module M01014, complete in this genome):
1. UDP-N-acetyl-alpha-D-glucosamine <=> UDP-N-acetyl-D-mannosamine (R00420, EC 5.1.3.14). Catalysed by UDP-N-acetylglucosamine 2-epimerase (non-hydrolysing): rffE (EC55989_4258).
2. UDP-N-acetyl-D-mannosamine <=> UDP-N-acetyl-D-mannosaminouronate. UDP-N-acetyl-D-mannosamine + 2 NAD+ + H2O <=> UDP-N-acetyl-D-mannosaminouronate + 2 NADH + 2 H+ (R03317, EC 1.1.1.336). Catalysed by UDP-N-acetyl-D-mannosaminuronic acid dehydrogenase: rffD (EC55989_4259).

Reductive pentose phosphate cycle (Calvin cycle) (module M00165, partly present):
1. CO2 + D-Ribulose 1,5-bisphosphate <=> 3-Phospho-D-glycerate. Reaction R00024. No gene is listed for this step.
2. 3-Phospho-D-glycerate <=> 3-Phospho-D-glyceroyl phosphate. Reaction R01512 (pgk), as in step 7 of module M00001.
3. 3-Phospho-D-glyceroyl phosphate <=> D-Glyceraldehyde 3-phosphate. Reaction R01061 (gapC, gapA), as in step 6 of module M00001.
4. D-Glyceraldehyde 3-phosphate <=> Glycerone phosphate. Reaction R01015 (tpiA), as in step 5 of module M00001.
5. D-Glyceraldehyde 3-phosphate + Glycerone phosphate <=> D-Fructose 1,6-bisphosphate. Reaction R01068 (fbaA, fbaB), as in step 4 of module M00001.
6. D-Fructose 1,6-bisphosphate <=> D-Fructose 6-phosphate. Reaction R00762 (yggF, glpX, fbp), as in step 8 of module M00003.
7. D-Fructose 6-phosphate + D-Glyceraldehyde 3-phosphate <=> D-Erythrose 4-phosphate + D-Xylulose 5-phosphate. Reaction R01067 (tktB, tktA), as in step 8 of module M00004.
8. D-Erythrose 4-phosphate + Glycerone phosphate <=> Sedoheptulose 1,7-bisphosphate. Sedoheptulose 1,7-bisphosphate <=> Glycerone phosphate + D-Erythrose 4-phosphate (R01829, EC 4.1.2.13). Catalysed by fructose-bisphosphate aldolase, class II: fbaA; fructose-bisphosphate aldolase, class I: fbaB.
9. From the product of step 7: D-Erythrose 4-phosphate + D-Fructose 6-phosphate <=> Sedoheptulose 7-phosphate + D-Glyceraldehyde 3-phosphate. Reaction R08575 (talB, talA), as in step 7 of module M00004.
10. From the product of step 8: Sedoheptulose 1,7-bisphosphate <=> Sedoheptulose 7-phosphate. Reaction R01845. No gene is listed for this step.
11. Sedoheptulose 7-phosphate + D-Glyceraldehyde 3-phosphate <=> D-Ribose 5-phosphate + D-Xylulose 5-phosphate. Reaction R01641 (tktB, tktA), as in step 6 of module M00004.
